# Sulfur cycle - Citricoccus muralis
KEGG pathway cmua01320
Organism: Citricoccus muralis (Prokaryotes > Bacteria > Actinomycetota > Citricoccus)
Projected from a reference pathway through KEGG orthologs, so not all of it need apply to this organism.
Class: Pathway map

[Reactions]
Hydrogen sulfide => L-Cysteine. O-Acetyl-L-serine + Hydrogen sulfide <=> L-Cysteine + Acetate (R00897, EC 2.5.1.47). Catalysed by cysteine synthase: cysK (P8192_06820), cysK (P8192_11575).

[Modules complete in this genome]
Cysteine biosynthesis, serine => cysteine (M00021)
